Unconfirmed_Organism:___SEED_model (rprops/Ramlibacter--CW): Carbon fixation in photosynthetic organisms
Organism: an organism or community that the file does not name
3 reactions and 3 genes.
The model file names no subsystems; reactions are grouped by the subsystem or pathway that their identifiers have in BiGG, VMH, KEGG or MetaCyc, so a group may be only a fragment of its pathway.

reaction | equation | compartment | EC | gene rule | PMID
ATP:D-ribulose-5-phosphate 1-phosphotransferase | ATP + D-Ribulose5-phosphate <=> ADP + H+ + D-Ribulose 1,5-bisphosphate | cytosol_0 | 2.7.1.19 | Ga0182879_102815 | -
Sedoheptulose 1,7-bisphosphate D-glyceraldehyde-3-phosphate-lyase | Sedoheptulose 1,7-bisphosphate <=> Glycerone-phosphate + D-Erythrose4-phosphate | cytosol_0 | 4.1.2.-, 4.1.2.13 | Ga0182879_10303 | -
Sedoheptulose 1,7-bisphosphate 1-phosphohydrolase | H2O + Sedoheptulose 1,7-bisphosphate => Phosphate + Sedoheptulose7-phosphate | cytosol_0 | 3.1.3.11, 3.1.3.37 | Ga0182879_100813 | -

Genes: Ga0182879_102815, Ga0182879_10303, Ga0182879_100813